Pyruvate metabolism in Lacticaseibacillus rhamnosus
Subsystem of Lactobacillus rhamnosus strain Lrh4 (Tjmoutinho/Lactobacillus), a genome-scale metabolic model of Lacticaseibacillus rhamnosus. It holds 10 reactions and 22 genes.
The model file names no subsystems; reactions are grouped by the subsystem or pathway that their identifiers have in BiGG, VMH, KEGG or MetaCyc, so a group may be only a fragment of its pathway.

1. (R)-Lactate:ferricytochrome-c 2-oxidoreductase (rxn00146_c), EC 1.1.2.4
   2 Cytochrome c3+ + D-Lactate <=> Pyruvate + 2 H+ + 2 Cytochrome c2+  (cytosol)
   Genes: 47715_._155_._peg_._1681 or 47715_._155_._peg_._2966

2. Pyruvate:oxygen 2-oxidoreductase (phosphorylating) (rxn00152_c), EC 1.2.3.3
   O2 + Phosphate + Pyruvate + H+ => CO2 + H2O2 + Acetylphosphate  (cytosol)
   Genes: 47715_._155_._peg_._2815 or 47715_._155_._peg_._352 or 47715_._155_._peg_._353

3. (R)-Lactate:NAD+ oxidoreductase (rxn00500_c), EC 1.1.1.28
   NAD + D-Lactate <=> NADH + Pyruvate + H+  (cytosol)
   Genes: (47715_._155_._peg_._1681 or 47715_._155_._peg_._2966) or (47715_._155_._peg_._1681 or 47715_._155_._peg_._2966)

4. (S)-Lactate:ferricytochrome-c 2-oxidoreductase (rxn00145_c), EC 1.1.2.3
   2 Cytochrome c3+ + L-Lactate <=> Pyruvate + 2 H+ + 2 Cytochrome c2+  (cytosol)
   Genes: 47715_._155_._peg_._1154 or 47715_._155_._peg_._181 or 47715_._155_._peg_._2461 or 47715_._155_._peg_._984

5. ATP:pyruvate,phosphate phosphotransferase (rxn00151_c), EC 2.7.9.1
   ATP + Phosphate + Pyruvate <=> PPi + AMP + Phosphoenolpyruvate + 2 H+  (cytosol)
   Genes: 47715_._155_._peg_._1657 or 47715_._155_._peg_._658

6. Acetyl-CoA:formate C-acetyltransferase (rxn00157_c), EC 2.3.1.54
   Acetyl-CoA + Formate <=> CoA + Pyruvate  (cytosol)
   Genes: 47715_._155_._peg_._1122 or 47715_._155_._peg_._1121

7. oxaloacetate carboxy-lyase (pyruvate-forming) (rxn00162_c), EC 1.1.1.38, 1.1.1.40, 4.1.1.112
   Oxaloacetate + H+ => CO2 + Pyruvate  (cytosol)
   Genes: 47715_._155_._peg_._854 or 47715_._155_._peg_._820 or (47715_._155_._peg_._821 or 47715_._155_._peg_._863) or 47715_._155_._peg_._1623

8. (S)-malate:NAD+ oxidoreductase (decarboxylating) (rxn00159_c), EC 1.1.1.38, 1.1.1.39
   NAD + L-Malate => NADH + CO2 + Pyruvate  (cytosol)
   Genes: 47715_._155_._peg_._2032

9. (S)-Malate:NADP+ oxidoreductase(oxaloacetate-decarboxylating) (rxn00161_c), EC 1.1.1.40
   NADP + L-Malate => NADPH + CO2 + Pyruvate  (cytosol)
   Genes: 47715_._155_._peg_._570

10. (S)-lactate acetaldehyde-lyase (formate-forming) (rxn00542_c), EC 4.1.2.36
   L-Lactate <=> Formate + Acetaldehyde  (cytosol)
   Genes: 47715_._155_._peg_._1742 or 47715_._155_._peg_._54

Genes: 47715_._155_._peg_._2815, 47715_._155_._peg_._352, 47715_._155_._peg_._353, 47715_._155_._peg_._1681, 47715_._155_._peg_._2966, 47715_._155_._peg_._854, 47715_._155_._peg_._820, 47715_._155_._peg_._821, 47715_._155_._peg_._863, 47715_._155_._peg_._1623, 47715_._155_._peg_._1154, 47715_._155_._peg_._181, 47715_._155_._peg_._2461, 47715_._155_._peg_._984, 47715_._155_._peg_._1657, 47715_._155_._peg_._658, 47715_._155_._peg_._2032, 47715_._155_._peg_._570, 47715_._155_._peg_._1742, 47715_._155_._peg_._54, 47715_._155_._peg_._1122, 47715_._155_._peg_._1121